A KEGG organism pathway
Organism: Lactobacillus amylovorus GRL1118 (Prokaryotes > Bacteria > Bacilli > Lactobacillus)
The steps and any description are KEGG's general ones. This genome's genes are matched to them by orthology.

Genes
- secE (LAB52_01735): preprotein translocase subunit SecE [K03073]
- secG (LAB52_02195): preprotein translocase subunit SecG [K03075]
- secY (LAB52_01540): preprotein translocase subunit SecY [K03076]
- LAB52_02015: preprotein translocase subunit YajC [K03210]
- LAB52_07690: hypothetical protein [K03217]
- LAB52_09670: stage III sporulation protein J [K03217]
- secA (LAB52_03320): preprotein translocase subunit SecA [K03070; EC 7.4.2.8]
- LAB52_06690: signal recognition particle-docking protein FtsY [K03110]
- LAB52_06660: signal recognition particle protein [K03106; EC 3.6.5.4]
- LAB52_05065: hypothetical protein [K03205; EC 7.4.2.8]

This pathway is Bacterial secretion system - Lactobacillus amylovorus GRL1118.
KEGG pathway lay03070
Class: Environmental Information Processing > Membrane transport
